A KEGG organism pathway
Organism: Sulfitobacter sp. SK012 (Prokaryotes > Bacteria > Alphaproteobacteria > Sulfitobacter)
Derived from the reference map by orthology, which does not show that the pathway is active here.

## Reaction sequence 1
Step 1: Pyruvate => (S)-2-Acetolactate. (S)-2-Acetolactate + CO2 <=> 2 Pyruvate (R00226, EC 2.2.1.6). Catalysed by acetolactate synthase I/II/III large subunit: C1J03_13060, C1J03_13290, C1J03_18380, C1J03_25125; acetolactate synthase I/III small subunit: C1J03_13295.
Step 2: (S)-2-Acetolactate <=> 3-Hydroxy-3-methyl-2-oxobutanoic acid (R05071, EC 1.1.1.86). Catalysed by ketol-acid reductoisomerase: C1J03_15915.
Step 3: 3-Hydroxy-3-methyl-2-oxobutanoic acid => (R)-2,3-Dihydroxy-3-methylbutanoate. (R)-2,3-Dihydroxy-3-methylbutanoate + NADP+ <=> 3-Hydroxy-3-methyl-2-oxobutanoic acid + NADPH + H+ (R04440, EC 1.1.1.86). Catalysed by ketol-acid reductoisomerase: C1J03_15915.
* Alternative to steps 2-3: (S)-2-Acetolactate => (R)-2,3-Dihydroxy-3-methylbutanoate. (R)-2,3-Dihydroxy-3-methylbutanoate + NADP+ <=> (S)-2-Acetolactate + NADPH + H+ (R04439, EC 1.1.1.86). Catalysed by ketol-acid reductoisomerase: C1J03_15915.
Step 4: (R)-2,3-Dihydroxy-3-methylbutanoate => 3-Methyl-2-oxobutanoic acid. (R)-2,3-Dihydroxy-3-methylbutanoate <=> 3-Methyl-2-oxobutanoic acid + H2O (R04441, EC 4.2.1.9). Catalysed by dihydroxy-acid dehydratase: ilvD (C1J03_01640).
Step 5: 3-Methyl-2-oxobutanoic acid <=> L-Valine. L-Valine + 2-Oxoglutarate <=> 3-Methyl-2-oxobutanoic acid + L-Glutamate (R01214, EC 2.6.1.42). Catalysed by branched-chain amino acid aminotransferase: C1J03_01235, C1J03_22030.
Step 6: New starting compound: 2-Oxobutanoate => (S)-2-Aceto-2-hydroxybutanoate. Pyruvate + 2-Oxobutanoate <=> (S)-2-Aceto-2-hydroxybutanoate + CO2 (R08648, EC 2.2.1.6). Catalysed by acetolactate synthase I/II/III large subunit: C1J03_13060, C1J03_13290, C1J03_18380, C1J03_25125; acetolactate synthase I/III small subunit: C1J03_13295.
Step 7: (S)-2-Aceto-2-hydroxybutanoate <=> (R)-3-Hydroxy-3-methyl-2-oxopentanoate (R05069, EC 1.1.1.86). Catalysed by ketol-acid reductoisomerase: C1J03_15915.
Step 8: (R)-3-Hydroxy-3-methyl-2-oxopentanoate => (R)-2,3-Dihydroxy-3-methylpentanoate. (R)-2,3-Dihydroxy-3-methylpentanoate + NADP+ <=> (R)-3-Hydroxy-3-methyl-2-oxopentanoate + NADPH + H+ (R05068, EC 1.1.1.86). Catalysed by ketol-acid reductoisomerase: C1J03_15915.
Step 9: (R)-2,3-Dihydroxy-3-methylpentanoate => (S)-3-Methyl-2-oxopentanoic acid. (R)-2,3-Dihydroxy-3-methylpentanoate <=> (S)-3-Methyl-2-oxopentanoic acid + H2O (R05070, EC 4.2.1.9). Catalysed by dihydroxy-acid dehydratase: ilvD.
Step 10: (S)-3-Methyl-2-oxopentanoic acid <=> L-Isoleucine. L-Isoleucine + 2-Oxoglutarate <=> (S)-3-Methyl-2-oxopentanoic acid + L-Glutamate (R02199, EC 2.6.1.42). Catalysed by branched-chain amino acid aminotransferase: C1J03_01235, C1J03_22030.

## Reaction sequence 2
Step 1: Oxaloacetate + Acetyl-CoA => Citrate. Citrate + CoA <=> Acetyl-CoA + H2O + Oxaloacetate (R00351, EC 2.3.3.1). Catalysed by citrate synthase: gltA (C1J03_09045).
Step 2: Citrate => Isocitrate. Citrate <=> cis-Aconitate + H2O (R01325, EC 4.2.1.3). Catalysed by aconitate hydratase: acnA (C1J03_15245). Then: Isocitrate <=> cis-Aconitate + H2O (R01900, EC 4.2.1.3). Catalysed by aconitate hydratase: acnA. Alternatively: Citrate <=> Isocitrate (R01324, EC 4.2.1.3). Catalysed by aconitate hydratase: acnA.
Step 3: Isocitrate => 2-Oxoglutarate. Isocitrate + NADP+ <=> Oxalosuccinate + NADPH + H+ (R01899, EC 1.1.1.42). Catalysed by isocitrate dehydrogenase: C1J03_11610, C1J03_17830. Then: Oxalosuccinate <=> 2-Oxoglutarate + CO2 (R00268, EC 1.1.1.42). Catalysed by isocitrate dehydrogenase: C1J03_11610, C1J03_17830. Alternatively: Isocitrate + NADP+ <=> 2-Oxoglutarate + CO2 + NADPH + H+ (R00267, EC 1.1.1.42). Catalysed by isocitrate dehydrogenase: C1J03_11610, C1J03_17830.

## Reaction sequence 3
Step 1: L-Glutamate => N-Acetyl-L-glutamate. Acetyl-CoA + L-Glutamate <=> CoA + N-Acetyl-L-glutamate (R00259, EC 2.3.1.1). Catalysed by glutamate N-acetyltransferase / amino-acid N-acetyltransferase: C1J03_00620; N-acetylglutamate synthase: C1J03_21270.
Step 2: N-Acetyl-L-glutamate => N-Acetyl-L-glutamate 5-phosphate. ATP + N-Acetyl-L-glutamate <=> ADP + N-Acetyl-L-glutamate 5-phosphate (R02649, EC 2.7.2.8). Catalysed by acetylglutamate kinase: argB (C1J03_03460).
Step 3: N-Acetyl-L-glutamate 5-phosphate => N-Acetyl-L-glutamate 5-semialdehyde. N-Acetyl-L-glutamate 5-semialdehyde + Orthophosphate + NADP+ <=> N-Acetyl-L-glutamate 5-phosphate + NADPH + H+ (R03443, EC 1.2.1.38). Catalysed by N-acetyl-gamma-glutamyl-phosphate reductase: C1J03_09000.
Step 4: N-Acetyl-L-glutamate 5-semialdehyde => N-Acetylornithine. N-Acetylornithine + 2-Oxoglutarate <=> N-Acetyl-L-glutamate 5-semialdehyde + L-Glutamate (R02283, EC 2.6.1.11). Catalysed by acetylornithine/N-succinyldiaminopimelate aminotransferase: C1J03_17900.
Step 5: N-Acetylornithine => L-Ornithine. N-Acetylornithine + H2O <=> Acetate + L-Ornithine (R00669, EC 3.5.1.16). Catalysed by acetylornithine deacetylase: argE (C1J03_08500), argE (C1J03_19355). Alternatively: N-Acetylornithine + L-Glutamate <=> L-Ornithine + N-Acetyl-L-glutamate (R02282, EC 2.3.1.35). Catalysed by glutamate N-acetyltransferase / amino-acid N-acetyltransferase: C1J03_00620.

## Reaction sequence 4
Step 1: 3-Methyl-2-oxobutanoic acid + Acetyl-CoA => alpha-Isopropylmalate. alpha-Isopropylmalate + CoA <=> Acetyl-CoA + 3-Methyl-2-oxobutanoic acid + H2O (R01213, EC 2.3.3.13). Catalysed by 2-isopropylmalate synthase: C1J03_09255, C1J03_20280.
Step 2: alpha-Isopropylmalate => (2R,3S)-3-Isopropylmalate. alpha-Isopropylmalate <=> 2-Isopropylmaleate + H2O (R03968, EC 4.2.1.33). Catalysed by 3-isopropylmalate/(R)-2-methylmalate dehydratase large subunit: leuC (C1J03_21715), leuC (C1J03_23605); 3-isopropylmalate/(R)-2-methylmalate dehydratase small subunit: leuD (C1J03_21735), leuD (C1J03_23610). Then: (2R,3S)-3-Isopropylmalate <=> 2-Isopropylmaleate + H2O (R04001, EC 4.2.1.33). Catalysed by 3-isopropylmalate/(R)-2-methylmalate dehydratase large subunit: leuC; 3-isopropylmalate/(R)-2-methylmalate dehydratase small subunit: leuD.
Step 3: (2R,3S)-3-Isopropylmalate => 4-Methyl-2-oxopentanoate. (2R,3S)-3-Isopropylmalate + NAD+ <=> (2S)-2-Isopropyl-3-oxosuccinate + NADH + H+ (R04426, EC 1.1.1.85). Catalysed by 3-isopropylmalate dehydrogenase: C1J03_17540, leuB (C1J03_21750). Then: 4-Methyl-2-oxopentanoate + CO2 <=> (2S)-2-Isopropyl-3-oxosuccinate (R01652). Non-enzymatic.

## Reaction sequence 5 (genes listed for only part of it)
Step 1: Pyruvate => (R)-2-Methylmalate. Reaction R07399. No gene is listed for this step.
Step 2: (R)-2-Methylmalate => 2-Methylmaleate. (R)-2-Methylmalate <=> 2-Methylmaleate + H2O (R03896, EC 4.2.1.35). Catalysed by 3-isopropylmalate/(R)-2-methylmalate dehydratase large subunit: leuC; 3-isopropylmalate/(R)-2-methylmalate dehydratase small subunit: leuD.
Step 3: 2-Methylmaleate => D-erythro-3-Methylmalate. 2-Methylmaleate + H2O <=> D-erythro-3-Methylmalate (R03898, EC 4.2.1.35). Catalysed by 3-isopropylmalate/(R)-2-methylmalate dehydratase large subunit: leuC; 3-isopropylmalate/(R)-2-methylmalate dehydratase small subunit: leuD.
Step 4: D-erythro-3-Methylmalate => 2-Oxobutanoate. 2-Oxobutanoate + CO2 + NADH + H+ <=> D-erythro-3-Methylmalate + NAD+ (R00994, EC 1.1.1.85). Catalysed by 3-isopropylmalate dehydrogenase: C1J03_17540, leuB.

## Further reactions
* L-Aspartate => 4-Phospho-L-aspartate. ATP + L-Aspartate <=> ADP + 4-Phospho-L-aspartate (R00480, EC 2.7.2.4). Catalysed by aspartate kinase: C1J03_06700.
* 4-Phospho-L-aspartate => L-Aspartate 4-semialdehyde. L-Aspartate 4-semialdehyde + Orthophosphate + NADP+ <=> 4-Phospho-L-aspartate + NADPH + H+ (R02291, EC 1.2.1.11). Catalysed by aspartate-semialdehyde dehydrogenase: C1J03_01760.
* Links 2-Oxoglutarate + L-Phenylalanine and L-Glutamate + Phenylpyruvate. L-Phenylalanine + 2-Oxoglutarate <=> Phenylpyruvate + L-Glutamate (R00694, EC 2.6.1.1). Catalysed by aspartate aminotransferase: C1J03_16375; aspartate aminotransferase: C1J03_21360.
* Links 2-Oxoglutarate + L-Tyrosine and L-Glutamate + 3-(4-Hydroxyphenyl)pyruvate. L-Tyrosine + 2-Oxoglutarate <=> 3-(4-Hydroxyphenyl)pyruvate + L-Glutamate (R00734, EC 2.6.1.1). Catalysed by aspartate aminotransferase: C1J03_16375; aspartate aminotransferase: C1J03_21360.
* 2-Oxoglutarate => Succinyl-CoA. 2-Oxoglutarate + CoA + NAD+ <=> Succinyl-CoA + CO2 + NADH + H+ (R08549, EC 1.2.1.105). Catalysed by 2-oxoglutarate dehydrogenase E1 component: sucA (C1J03_18235); dihydrolipoyl dehydrogenase: lpdA (C1J03_07160), lpdA (C1J03_13890), lpdA (C1J03_18255), lpdA (C1J03_24350); 2-oxoglutarate dehydrogenase E2 component (dihydrolipoamide succinyltransferase): C1J03_18240.
* 2-Oxoadipate => Glutaryl-CoA. 2-Oxoadipate + CoA + NAD+ <=> Glutaryl-CoA + CO2 + NADH + H+ (R01933, EC 1.2.1.-). Catalysed by dihydrolipoyl dehydrogenase: lpdA; 2-oxoglutarate dehydrogenase E2 component (dihydrolipoamide succinyltransferase): C1J03_18240.
* Pyruvate => Acetyl-CoA. Pyruvate + CoA + NAD+ <=> Acetyl-CoA + CO2 + NADH + H+ (R00209, EC 1.2.1.104). Catalysed by pyruvate dehydrogenase E1 component subunit alpha: pdhA (C1J03_13980); pyruvate dehydrogenase E1 component subunit beta: C1J03_13985; dihydrolipoyl dehydrogenase: lpdA; pyruvate dehydrogenase E2 component (dihydrolipoyllysine-residue acetyltransferase): C1J03_13990, C1J03_23995.
* 3-Methyl-2-oxobutanoic acid => 2-Methylpropanoyl-CoA. 3-Methyl-2-oxobutanoic acid + CoA + NAD+ <=> 2-Methylpropanoyl-CoA + CO2 + NADH + H+ (R01210, EC 1.2.1.25). Catalysed by 2-oxoisovalerate dehydrogenase E1 component subunit alpha: C1J03_24335; 2-oxoisovalerate dehydrogenase E1 component subunit beta: C1J03_24340; dihydrolipoyl dehydrogenase: lpdA; 2-oxoisovalerate dehydrogenase E2 component (dihydrolipoyl transacylase): C1J03_24345; 2-oxoisovalerate dehydrogenase E1 component: C1J03_13040, pdhA (C1J03_23990).
* 2-Oxobutanoate <=> (S)-2-Aminobutanoate. (S)-2-Aminobutanoate + 2-Oxoglutarate <=> 2-Oxobutanoate + L-Glutamate (R10991, EC 2.6.1.42). Catalysed by branched-chain amino acid aminotransferase: C1J03_01235, C1J03_22030.
* (S)-3-Methyl-2-oxopentanoic acid => (S)-2-Methylbutanoyl-CoA. (S)-3-Methyl-2-oxopentanoic acid + CoA + NAD+ <=> (S)-2-Methylbutanoyl-CoA + CO2 + NADH + H+ (R03171, EC 1.2.1.25). Catalysed by 2-oxoisovalerate dehydrogenase E1 component subunit alpha: C1J03_24335; 2-oxoisovalerate dehydrogenase E1 component subunit beta: C1J03_24340; dihydrolipoyl dehydrogenase: lpdA; 2-oxoisovalerate dehydrogenase E2 component (dihydrolipoyl transacylase): C1J03_24345; 2-oxoisovalerate dehydrogenase E1 component: C1J03_13040, pdhA.
* Oxaloacetate <=> L-Aspartate. L-Aspartate + 2-Oxoglutarate <=> Oxaloacetate + L-Glutamate (R00355, EC 2.6.1.1). Catalysed by aspartate aminotransferase: C1J03_16375; aspartate aminotransferase: C1J03_21360.
* alpha-Isopropylmalate => (2R,3S)-3-Isopropylmalate. (2R,3S)-3-Isopropylmalate <=> alpha-Isopropylmalate (R10170, EC 4.2.1.33). Catalysed by 3-isopropylmalate/(R)-2-methylmalate dehydratase large subunit: leuC; 3-isopropylmalate/(R)-2-methylmalate dehydratase small subunit: leuD.
* (2R,3S)-3-Isopropylmalate => 4-Methyl-2-oxopentanoate. (2R,3S)-3-Isopropylmalate + NAD+ <=> 4-Methyl-2-oxopentanoate + CO2 + NADH + H+ (R10052, EC 1.1.1.85). Catalysed by 3-isopropylmalate dehydrogenase: C1J03_17540, leuB.
* 4-Methyl-2-oxopentanoate <=> L-Leucine. L-Leucine + 2-Oxoglutarate <=> 4-Methyl-2-oxopentanoate + L-Glutamate (R01090, EC 2.6.1.42). Catalysed by branched-chain amino acid aminotransferase: C1J03_01235, C1J03_22030.
* 4-Methyl-2-oxopentanoate => 3-Methylbutanoyl-CoA. 4-Methyl-2-oxopentanoate + CoA + NAD+ <=> 3-Methylbutanoyl-CoA + CO2 + NADH + H+ (R01651, EC 1.2.1.25). Catalysed by 2-oxoisovalerate dehydrogenase E1 component subunit alpha: C1J03_24335; 2-oxoisovalerate dehydrogenase E1 component subunit beta: C1J03_24340; dihydrolipoyl dehydrogenase: lpdA; 2-oxoisovalerate dehydrogenase E2 component (dihydrolipoyl transacylase): C1J03_24345; 2-oxoisovalerate dehydrogenase E1 component: C1J03_13040, pdhA.
* L-Alanine <=> Pyruvate. L-Alanine + Glyoxylate <=> Pyruvate + Glycine (R00369, EC 2.6.1.44). Catalysed by alanine-glyoxylate transaminase / serine-glyoxylate transaminase / serine-pyruvate transaminase: C1J03_07345.
* 2-(2'-Methylthio)ethylmalic acid <=> 3-(2'-Methylthio)ethylmalic acid (R08620, EC 4.2.1.170). Catalysed by 3-isopropylmalate/(R)-2-methylmalate dehydratase large subunit: leuC.
* Links 2-Oxo-5-methylthiopentanoic acid and Homomethionine. 2-Oxo-5-methylthiopentanoic acid + L-Amino acid <=> Homomethionine + 2-Oxo acid (R08622, EC 2.6.1.-). Catalysed by branched-chain amino acid aminotransferase: C1J03_01235, C1J03_22030.
* 2-(3'-Methylthio)propylmalic acid <=> 3-(3'-Methylthio)propylmalic acid (R08624, EC 4.2.1.170). Catalysed by 3-isopropylmalate/(R)-2-methylmalate dehydratase large subunit: leuC.
* Links 2-Oxo-6-methylthiohexanoic acid and Dihomomethionine. 2-Oxo-6-methylthiohexanoic acid + L-Amino acid <=> Dihomomethionine + 2-Oxo acid (R08626, EC 2.6.1.-). Catalysed by branched-chain amino acid aminotransferase: C1J03_01235, C1J03_22030.
* 2-(4'-Methylthio)butylmalic acid <=> 3-(4'-Methylthio)butylmalic acid (R08628, EC 4.2.1.170). Catalysed by 3-isopropylmalate/(R)-2-methylmalate dehydratase large subunit: leuC.
* 2-(5'-Methylthio)pentylmalic acid <=> 3-(5'-Methylthio)pentylmalic acid (R08634, EC 4.2.1.170). Catalysed by 3-isopropylmalate/(R)-2-methylmalate dehydratase large subunit: leuC.
* 2-(6'-Methylthio)hexylmalic acid <=> 3-(6'-Methylthio)hexylmalic acid (R08641, EC 4.2.1.170). Catalysed by 3-isopropylmalate/(R)-2-methylmalate dehydratase large subunit: leuC.
* 2-(7'-Methylthio)heptylmalic acid <=> 3-(7'-Methylthio)heptylmalic acid (R08645, EC 4.2.1.170). Catalysed by 3-isopropylmalate/(R)-2-methylmalate dehydratase large subunit: leuC.

The pathway described above: 2-Oxocarboxylic acid metabolism - Sulfitobacter sp. SK012
KEGG pathway sulz01210
Class: Pathway map

## Modules complete in this genome
* Valine/isoleucine biosynthesis, pyruvate => valine / 2-oxobutanoate => isoleucine (M00019)
* Ornithine biosynthesis, glutamate => ornithine (M00028)
* Citrate cycle, first carbon oxidation, oxaloacetate => 2-oxoglutarate (M00010)
* Citrate cycle, second carbon oxidation, 2-oxoglutarate => oxaloacetate (M00011)
* Leucine biosynthesis, 2-oxoisovalerate => 2-oxoisocaproate (M00432)
* Pyruvate oxidation, pyruvate => acetyl-CoA (M00307)
